Peroxisome - Bacillus anthracis A0248
KEGG pathway bai04146
Organism: Bacillus anthracis A0248 (Prokaryotes > Bacteria > Bacilli > Bacillus)
Derived from the reference map by orthology, which does not show that the pathway is active here.
Class: Cellular Processes > Transport and catabolism

Genes:
  BAA_1179: putative long-chain-fatty-acid--CoA ligase [K01897; EC 6.2.1.3]
  fadD (BAA_4778): long-chain-fatty-acid--CoA ligase [K01897; EC 6.2.1.3]
  icd (BAA_4849): isocitrate dehydrogenase, NADP-dependent [K00031; EC 1.1.1.42]
  mvaB (BAA_2609): hydroxymethylglutaryl-CoA lyase [K01640; EC 4.1.3.4]
  BAA_0951: catalase [K03781; EC 1.11.1.6]
  katB (BAA_1241): catalase [K03781; EC 1.11.1.6]
  BAA_3080: catalase [K03781; EC 1.11.1.6]
  BAA_3214: catalase [K03781; EC 1.11.1.6]
  sodC (BAA_5175): superoxide dismutase, Cu-Zn [K04565; EC 1.15.1.1]
  BAA_1557: superoxide dismutase [K04564; EC 1.15.1.1]
  sodA1 (BAA_4518): superoxide dismutase, Mn [K04564; EC 1.15.1.1]
  sodA2 (BAA_5727): superoxide dismutase, Mn [K04564; EC 1.15.1.1]
